Starch and sucrose metabolism in Limosilactobacillus reuteri
Subsystem of Lactobacillus reuteri strain 609d (Tjmoutinho/Lactobacillus), a genome-scale metabolic model of Limosilactobacillus reuteri. It holds 6 reactions and 5 genes.
The model file names no subsystems; reactions are grouped by the subsystem or pathway that their identifiers have in BiGG, VMH, KEGG or MetaCyc, so a group may be only a fragment of its pathway.

1. alpha,alpha-Trehalose:orthophosphate beta-D-glucosyltransferase (rxn01966_c), EC 2.4.1.64
   Phosphate + TRHL ⇌ D-Glucose + beta-D-Glucose 1-phosphate  (cytosol)
   Genes: 1598_._319_._peg_._173

2. Maltose:phosphate 1-beta-D-glucosyltransferase (rxn01132_c), EC 2.4.1.8
   Phosphate + Maltose ⇌ D-Glucose + beta-D-Glucose 1-phosphate  (cytosol)
   Genes: 1598_._319_._peg_._173

3. Maltodextrin glucosidase (maltotriose) (rxn05746_c), EC 2.4.1.8, 3.2.1.20
   H2O + Amylotriose ⇌ D-Glucose + Maltose  (cytosol)
   Genes: 1598_._319_._peg_._196

4. maltose glucohydrolase (rxn00022_c), EC 3.2.1.20
   H2O + Maltose → 2 D-Glucose  (cytosol)
   Genes: 1598_._319_._peg_._196 or 1598_._319_._peg_._1728

5. beta-D-Glucose 1-phosphate 1,6-phosphomutase (rxn01967_c), EC 5.4.2.6
   beta-D-Glucose 1-phosphate ⇌ beta-D-Glucose 6-phosphate  (cytosol)
   Genes: 1598_._319_._peg_._174 or 1598_._319_._peg_._174

6. sucrose:phosphate alpha-D-glucosyltransferase (rxn00577_c), EC 2.4.1.7
   Phosphate + Sucrose ⇌ D-Fructose + Glucose-1-phosphate  (cytosol)
   Genes: 1598_._319_._peg_._43

Genes: 1598_._319_._peg_._196, 1598_._319_._peg_._1728, 1598_._319_._peg_._173, 1598_._319_._peg_._174, 1598_._319_._peg_._43